De Novo Triacylglycerol Biosynthesis TG(14:1(9Z)/14:1(9Z)/18:2(9Z,12Z)) (SMP0095805, PW096828)

Organism: Drosophila melanogaster
Category: Metabolic

Description:
A triglyceride (TG, triacylglycerol, TAG, or triacylglyceride) is an ester derived from glycerol and three fatty acids. Triglycerides are the main constituents of body fat in humans and other animals, as well as vegetable fat (Wikipedia). De novo biosynthesis of triglycerides is also known as the phosphatidic acid pathway. All membrane-localized enzymes are coloured dark green in the image. First, dihydroxyacetone phosphate (or glycerone phosphate) from glycolysis is used by the cytoplasmic enzyme glycerol-3-phosphate dehydrogenase [NAD(+)] to synthesize sn-glycerol 3-phosphate. Second, the mitochondrial outer membrane enzyme glycerol-3-phosphate acyltransferase esterifies an acyl-group to the sn-1 position of sn-glycerol 3-phosphate to form 1-acyl-sn-glycerol 3-phosphate (lysophosphatidic acid or LPA). The next three steps are localized to the endoplasmic reticulum membrane. The enzyme 1-acyl-sn-glycerol-3-phosphate acyltransferase converts LPA into phosphatidic acid (1,2-diacyl-sn-glycerol 3-phosphate) by esterifying an acyl-group to the sn-2 position of the glycerol backbone. Next, phosphatidate phosphatase catalyzes the conversion of phosphatidic acid into diacylglycerol. Last, the enzyme diacylglycerol O-acyltransferase synthesizes triacylglycerol from diacylglycerol and a fatty acyl-CoA.

Proteins:
Putative phosphatidate phosphatase (wun, Q9V576); BcDNA.GH07066 (mino, Q9Y137); O-acyltransferase (CG8112, Q8MYW9); 1-acyl-sn-glycerol-3-phosphate acyltransferase (Agpat1, Q9VYJ4); Glycerol-3-phosphate dehydrogenase [NAD(+)], cytoplasmic (Gpdh, Q9VML0)

Metabolites:
Coenzyme A; DG(14:1(9Z)/14:1(9Z)/0:0); Dihydroxyacetone phosphate; Glycerol 3-phosphate; Hydrogen Ion; LPA(14:1(9Z)/0:0); Linoleoyl-CoA; Myristoleoyl-CoA; NAD; NADH; PA(14:1(9Z)/14:1(9Z)); Phosphate; TG(14:1(9Z)/14:1(9Z)/18:2(9Z,12Z)); Water

Reactions:
1. NADH + Dihydroxyacetone phosphate + Hydrogen Ion => NAD + Glycerol 3-phosphate; catalyst: Glycerol-3-phosphate dehydrogenase [NAD(+)], cytoplasmic (Gpdh)
2. Myristoleoyl-CoA + Glycerol 3-phosphate => Coenzyme A + LPA(14:1(9Z)/0:0); catalyst: BcDNA.GH07066 (mino)
3. Transport: LPA(14:1(9Z)/0:0) [Mitochondrial Outer Membrane] => LPA(14:1(9Z)/0:0) [Endoplasmic Reticulum Membrane]
4. Myristoleoyl-CoA + LPA(14:1(9Z)/0:0) => Coenzyme A + PA(14:1(9Z)/14:1(9Z)); catalyst: 1-acyl-sn-glycerol-3-phosphate acyltransferase (Agpat1)
5. Water + PA(14:1(9Z)/14:1(9Z)) => DG(14:1(9Z)/14:1(9Z)/0:0) + Phosphate; catalyst: Phosphatidate phosphatase (wun)
6. Linoleoyl-CoA + DG(14:1(9Z)/14:1(9Z)/0:0) => Coenzyme A + TG(14:1(9Z)/14:1(9Z)/18:2(9Z,12Z)); catalyst: O-acyltransferase (CG8112)

Linked pathways:
Glycolysis via Dihydroxyacetone phosphate